One subsystem of Path2Models BMID000000140246, a genome-scale metabolic model of Rhodopseudomonas palustris (strain BisA53): 53 reactions and 75 genes.
The model assigns no subsystems; reactions are grouped by the KEGG pathway of their KEGG reaction, so a group may be only a fragment of its pathway. Arrows are two-way because the pipeline did not curate directions.

1. 2-(Nomega-L-arginino)succinate arginine-lyase (fumarate-forming), EC 4.3.2.1
   L-argininium(1+) + fumarate(2-) <-> (N(omega)-L-arginino)succinate(1-)  (intracellular)
   Genes: RPE_4842 or MetaCyc_GHR9_4893_MONOMER

2. L-Citrulline:L-aspartate ligase (AMP-forming), EC 6.3.4.5
   H(+) + diphosphate(3-) + AMP + (N(omega)-L-arginino)succinate(1-) <-> L-citrulline zwitterion + ATP + L-aspartate(1-)  (intracellular)
   Genes: RPE_0034 or MetaCyc_GHR9_34_MONOMER

3. Carbamoyl-phosphate:L-ornithine carbamoyltransferase, EC 2.1.3.3
   H(+) + L-citrulline zwitterion + phosphate <-> L-ornithinium(1+) + carbamoyl phosphate(2-)  (intracellular)
   Genes: MetaCyc_GHR9_4935_MONOMER

4. L-Arginine amidinohydrolase, EC 3.5.3.1
   H2O + L-argininium(1+) <-> L-ornithinium(1+) + urea  (intracellular)
   Genes: RPE_2678 or MetaCyc_GHR9_2703_MONOMER

5. N2-Acetyl-L-ornithine:L-glutamate N-acetyltransferase, EC 2.3.1.35
   L-ornithinium(1+) + N-acetyl-L-glutamate(2-) <-> N(2)-acetyl-L-ornithine zwitterion + L-glutamate  (intracellular)
   Genes: RPE_0148 or MetaCyc_GHR9_151_MONOMER

6. N2-Acetyl-L-ornithine:2-oxoglutarate aminotransferase, EC 2.6.1.11
   2-oxoglutarate + N(2)-acetyl-L-ornithine zwitterion <-> 2-acetamido-5-oxopentanoate + L-glutamate  (intracellular)
   Genes: RPE_4884 or MetaCyc_GHR9_4936_MONOMER

7. N-acetyl-L-glutamate-5-semialdehyde:NADP+ 5-oxidoreductase (phosphrylating), EC 1.2.1.38
   H(+) + N-acetyl-L-gamma-glutamyl phosphate(3-) + NADPH <-> 2-acetamido-5-oxopentanoate + NADP(+) + phosphate  (intracellular)
   Genes: RPE_2944 or MetaCyc_GHR9_2977_MONOMER

8. (S)-1-pyrroline-5-carboxylate:NADP+ oxidoreductase, EC 1.5.1.12
   2 H2O + (S)-1-pyrroline-5-carboxylate + NADP(+) <-> H(+) + NADPH + L-glutamate  (intracellular)
   Genes: RPE_4317 or MetaCyc_GHR9_4358_MONOMER

9. L-Glutamate:ammonia ligase (ADP-forming), EC 6.3.1.2
   H(+) + L-glutamine zwitterion + ADP + phosphate <-> NH4(+) + ATP + L-glutamate  (intracellular)
   Genes: RPE_2505 or MetaCyc_GHR9_2526_MONOMER

10. (S)-1-pyrroline-5-carboxylate:NAD+ oxidoreductase, EC 1.5.1.-, 1.5.1.12
   2 H2O + (S)-1-pyrroline-5-carboxylate + NAD(+) <-> H(+) + NADH(2-) + L-glutamate  (intracellular)
   Genes: RPE_4317

11. acetyl-CoA:L-glutamate N-acetyltransferase, EC 2.1.4.1, 2.3.1.1
   H(+) + CoA + N-acetyl-L-glutamate(2-) <-> acetyl-CoA(4-) + L-glutamate  (intracellular)
   Genes: RPE_0148 or MetaCyc_GHR9_151_MONOMER

12. L-erythro-4-hydroxyglutamate:2-oxoglutarate aminotransferase, EC 2.6.1.1, 2.6.1.23
   2-oxoglutarate + 4-hydroxy-L-glutamate(1-) <-> L-glutamate + D-4-hydroxy-2-oxoglutarate  (intracellular)
   Genes: RPE_4176 or RPE_2761

13. D-Aspartate:2-oxoglutarate aminotransferase, EC 2.6.1.21
   4-hydroxy-L-glutamate(1-) + oxaloacetate <-> D-4-hydroxy-2-oxoglutarate + D-aspartate(1-)  (intracellular)
   Genes: RPE_2761 or RPE_4176

14. L-Glutamate 5-semialdehyde:NAD+ oxidoreductase, EC 1.5.1.12
   H2O + L-glutamic 5-semialdehyde zwitterion + NAD(+) <-> 2 H(+) + NADH(2-) + L-glutamate  (intracellular)
   Genes: RPE_4317

15. ATP:L-glutamate 5-phosphotransferase, EC 2.7.2.11
   ATP + L-glutamate <-> L-gamma-glutamyl phosphate(2-) + ADP  (intracellular)
   Genes: RPE_0549 or MetaCyc_GHR9_3930_MONOMER or MetaCyc_GHR9_3931_MONOMER or MetaCyc_GHR9_555_MONOMER

16. L-glutamate-5-semialdehyde:NADP+ 5-oxidoreductase (phosphorylating), EC 1.2.1.41
   H(+) + L-gamma-glutamyl phosphate(2-) + NADPH <-> L-glutamic 5-semialdehyde zwitterion + NADP(+) + phosphate  (intracellular)
   Genes: RPE_0266 or MetaCyc_GHR9_269_MONOMER

17. R03314
   H(+) + H2O + (S)-1-pyrroline-5-carboxylate <-> L-glutamic 5-semialdehyde zwitterion  (intracellular)

18. L-Proline:NADP+ 5-oxidoreductase, EC 1.5.1.2
   2 H(+) + (S)-1-pyrroline-5-carboxylate + NADPH <-> L-proline + NADP(+)  (intracellular)
   Genes: RPE_1427 or RPE_4317 or MetaCyc_GHR9_1444_MONOMER

19. trans-4-Hydroxy-L-proline:NADP+ 5-oxidoreductase, EC 1.5.1.12, 1.5.1.2
   H(+) + H(+) + NADPH + 1-pyrroline-3-hydroxy-5-carboxylate <-> NADP(+) + trans-4-hydroxy-L-proline zwitterion  (intracellular)
   Genes: RPE_1427

20. trans-4-Hydroxy-L-proline:NAD+ 5-oxidoreductase, EC 1.5.1.12, 1.5.1.2
   H(+) + H(+) + NADH(2-) + 1-pyrroline-3-hydroxy-5-carboxylate <-> NAD(+) + trans-4-hydroxy-L-proline zwitterion  (intracellular)
   Genes: RPE_1427

21. trans-4-Hydroxy-L-proline:(acceptor) oxidoreductase, EC 1.5.-.-, 1.5.1.12, 1.5.99.8
   H(+) + FADH2 + 1-pyrroline-3-hydroxy-5-carboxylate <-> trans-4-hydroxy-L-proline zwitterion + FAD  (intracellular)
   Genes: RPE_1427

22. L-Proline:NAD+ 5-oxidoreductase, EC 1.5.1.2, 1.5.99.8
   H(+) + H(+) + NADH(2-) + (S)-1-pyrroline-5-carboxylate <-> L-proline + NAD(+)  (intracellular)
   Genes: RPE_1427 or RPE_4317

23. L-1-Pyrroline-3-hydroxy-5-carboxylate:NAD+ oxidoreductase, EC 1.5.1.-, 1.5.1.12
   2 H2O + NAD(+) + 1-pyrroline-3-hydroxy-5-carboxylate <-> H(+) + NADH(2-) + 4-hydroxy-L-glutamate(1-)  (intracellular)
   Genes: RPE_4317 or MetaCyc_GHR9_4358_MONOMER

24. L-1-Pyrroline-3-hydroxy-5-carboxylate:NADP+ oxidoreductase, EC 1.5.1.12
   2 H2O + NADP(+) + 1-pyrroline-3-hydroxy-5-carboxylate <-> H(+) + 4-hydroxy-L-glutamate(1-) + NADPH  (intracellular)
   Genes: RPE_4317

25. L-erythro-4-Hydroxyglutamate:NAD+ oxidoreductase, EC 1.5.1.12, 1.5.99.8
   H2O + L-4-hydroxyglutamate semialdehyde + NAD(+) <-> 2 H(+) + NADH(2-) + 4-hydroxy-L-glutamate(1-)  (intracellular)
   Genes: RPE_4317

26. 4-aminobutanal:NAD+ 1-oxidoreductase, EC 1.2.1.-, 1.2.1.19, 1.2.1.3
   H2O + 4-ammoniobutanal + NAD(+) <-> 2 H(+) + NADH(2-) + 4-aminobutanoate  (intracellular)
   Genes: RPE_2260 or RPE_4234

27. 4-Aminobutyraldehyde:NAD+ oxidoreductase, EC 1.2.1.3
   H2O + 4-ammoniobutanal + NADP(+) <-> 2 H(+) + 4-aminobutanoate + NADPH  (intracellular)
   Genes: RPE_2260 or RPE_4234

28. N4-Acetylaminobutanal:NAD+ oxidoreductase, EC 1.2.1.3
   2 H(+) + NADH(2-) + 4-acetamidobutanoate <-> 4-acetamidobutanal + H2O + NAD(+)  (intracellular)
   Genes: RPE_2260 or RPE_4234 or MetaCyc_GHR9_1009_MONOMER or MetaCyc_GHR9_2279_MONOMER or MetaCyc_GHR9_3953_MONOMER or MetaCyc_GHR9_4274_MONOMER

29. N-Acetylputrescine:oxygen oxidoreductase(deaminating)(flavin-containing), EC 1.4.3.4
   H(+) + NH4(+) + 4-acetamidobutanal + hydrogen peroxide <-> H(+) + N-acetylputrescinium + H2O + dioxygen  (intracellular)
   Genes: RPE_0041

30. L-glutamate:NAD+ oxidoreductase (deaminating), EC 1.4.1.2, 1.4.1.3, 1.4.1.4
   H2O + NAD(+) + L-glutamate <-> H(+) + NADH(2-) + NH4(+) + 2-oxoglutarate  (intracellular)
   Genes: RPE_0682 or RPE_0683 or RPE_0767 or RPE_4176

31. L-Glutamate:NADP+ oxidoreductase (deaminating), EC 1.4.1.13, 1.4.1.2, 1.4.1.3, 1.4.1.4
   H2O + NADP(+) + L-glutamate <-> H(+) + NH4(+) + 2-oxoglutarate + NADPH  (intracellular)
   Genes: RPE_0682 or RPE_0683 or RPE_0767 or RPE_4176 or MetaCyc_GHR9_776_MONOMER or MetaCyc_GHR9_2626_MONOMER or MetaCyc_GHR9_690_MONOMER

32. N2-succinyl-L-ornithine:2-oxoglutarate 5-aminotransferase, EC 2.6.1.81
   N(2)-succinyl-L-ornithinate(1-) + 2-oxoglutarate <-> N-succinyl-L-glutamic 5-semialdehyde(2-) + L-glutamate  (intracellular)
   Genes: MetaCyc_GHR9_4936_MONOMER

33. L-Glutamine amidohydrolase, EC 1.4.1.13, 1.4.7.1, 3.5.1.2, 3.5.1.38, 4.3.3.6, 6.3.5.4, 6.3.5.5
   H2O + L-glutamine zwitterion <-> NH4(+) + L-glutamate  (intracellular)
   Genes: RPE_2505 or MetaCyc_GHR9_589_MONOMER or MetaCyc_GHR9_776_MONOMER or MetaCyc_GHR9_2274_MONOMER or MetaCyc_GHR9_2626_MONOMER or MetaCyc_GHR9_2942_MONOMER or MetaCyc_GHR9_3473_MONOMER or MetaCyc_GHR9_690_MONOMER or MetaCyc_GHR9_691_MONOMER or MetaCyc_GHR9_994_MONOMER or MetaCyc_GHR9_3999_MONOMER

34. N-succinyl-L-glutamate amidohydrolase, EC 3.5.1.96
   succinate(2-) + L-glutamate <-> N-(3-carboxylatopropanoyl)-L-glutamate(3-) + H2O  (intracellular)
   Genes: MetaCyc_GHR9_623_MONOMER

35. N-succinyl-L-glutamate 5-semialdehyde:NAD+ oxidoreductase, EC 1.2.1.71
   2 H(+) + NADH(2-) + N-(3-carboxylatopropanoyl)-L-glutamate(3-) <-> N-succinyl-L-glutamic 5-semialdehyde(2-) + H2O + NAD(+)  (intracellular)
   Genes: MetaCyc_GHR9_1009_MONOMER or MetaCyc_GHR9_2279_MONOMER or MetaCyc_GHR9_3953_MONOMER or MetaCyc_GHR9_4274_MONOMER

36. Urea amidohydrolase, EC 3.5.1.5
   2 H(+) + urea + H2O <-> CO(2) + 2 NH4(+)  (intracellular)
   Genes: RPE_3732 or RPE_3734 or RPE_3735 or MetaCyc_GHR9_3771_MONOMER or MetaCyc_GHR9_3773_MONOMER or MetaCyc_GHR9_3774_MONOMER

37. L-ornithine carboxy-lyase (putrescine-forming), EC 4.1.1.17
   H(+) + L-ornithinium(1+) <-> putrescine + CO(2)  (intracellular)
   Genes: RPE_3166 or RPE_4802 or MetaCyc_GHR9_3199_MONOMER or MetaCyc_GHR9_4852_MONOMER

38. urea-1-carboxylate amidohydrolase, EC 3.5.1.54
   3 H(+) + urea-1-carboxylate + H2O <-> 2 CO(2) + 2 NH4(+)  (intracellular)
   Genes: RPE_1220 or RPE_3038 or MetaCyc_GHR9_3071_MONOMER

39. N2-succinyl-L-arginine iminohydrolase (decarboxylating), EC 2.6.1.69, 3.5.3.23
   2 H(+) + N(2)-(3-carboxylatopropionyl)-L-arginine(1-) + 2 H2O <-> N(2)-succinyl-L-ornithinate(1-) + CO(2) + 2 NH4(+)  (intracellular)

40. Carbon-dioxide:ammonia ligase (ADP-forming,carbamate-phosphorylating), EC 6.3.4.16
   3 H(+) + carbamoyl phosphate(2-) + 2 ADP + phosphate <-> CO(2) + NH4(+) + H2O + 2 ATP  (intracellular)
   Genes: MetaCyc_GHR9_2274_MONOMER or MetaCyc_GHR9_3473_MONOMER

41. ATP:carbamate phosphotransferase, EC 2.7.2.2
   2 H(+) + carbamoyl phosphate(2-) + ADP <-> CO(2) + NH4(+) + ATP  (intracellular)

42. 4-Guanidinobutanamide amidohydrolase, EC 3.5.1.4
   H2O + 4-guanidiniumylbutanamide(1+) <-> 4-guanidinobutanoic acid zwitterion + NH4(+)  (intracellular)
   Genes: RPE_3704 or MetaCyc_GHR9_1237_MONOMER or MetaCyc_GHR9_1813_MONOMER or MetaCyc_GHR9_3743_MONOMER

43. L-ornithine ammonia-lyase (cyclizing; L-proline-forming), EC 4.3.1.12
   L-ornithinium(1+) <-> L-proline + NH4(+)  (intracellular)

44. L-proline:(acceptor) oxidoreductase, EC 1.5.99.8
   H(+) + AH2 + (S)-1-pyrroline-5-carboxylate <-> L-proline + an oxidized electron acceptor  (intracellular)
   Genes: RPE_4317 or RPE_1427

45. R00135, EC 3.4.11.5
   H2O + a peptide <-> L-proline + a peptide  (intracellular)
   Genes: RPE_3706

46. S-adenosylmethioninamine:putrescine 3-aminopropyltransferase, EC 2.5.1.16
   H(+) + spermidine(3+) + 5'-S-methyl-5'-thioadenosine <-> putrescine + S-adenosylmethioninaminium  (intracellular)
   Genes: RPE_2992

47. S-adenosylmethioninamine:spermidine 3-aminopropyltransferase, EC 2.5.1.16, 2.5.1.22
   H(+) + 5'-S-methyl-5'-thioadenosine + spermine(4+) <-> spermidine(3+) + S-adenosylmethioninaminium  (intracellular)
   Genes: RPE_2992

48. N2-Acetyl-L-ornithine amidohydrolase, EC 3.5.1.14, 3.5.1.16
   H2O + N(2)-acetyl-L-ornithine zwitterion <-> L-ornithinium(1+) + acetate  (intracellular)
   Genes: RPE_0148 or MetaCyc_GHR9_3631_MONOMER

49. Urea:carbon-dioxide ligase (ADP-forming), EC 6.3.4.6
   H(+) + urea-1-carboxylate + ADP + phosphate <-> urea + ATP + bicarbonate  (intracellular)
   Genes: RPE_1219

50. Creatine amidinohydrolase, EC 3.5.3.3
   H2O + creatine zwitterion <-> urea + sarcosine  (intracellular)

51. ATP:N-acetyl-L-glutamate 5-phosphotransferase, EC 2.7.2.8
   ATP + N-acetyl-L-glutamate(2-) <-> N-acetyl-L-gamma-glutamyl phosphate(3-) + ADP  (intracellular)
   Genes: RPE_0647 or MetaCyc_GHR9_655_MONOMER

52. N-Methylimidazolidine-2,4-dione amidohydrolase (ATP-hydrolysing), EC 3.5.2.14
   2 H(+) + N-carbamoylsarcosinate + ADP + phosphate <-> N-methylhydantoin + 2 H2O + ATP  (intracellular)
   Genes: RPE_3216 or RPE_3217

53. Creatinine amidohydrolase, EC 3.5.2.10
   creatinine + H2O <-> creatine zwitterion  (intracellular)
   Genes: RPE_0109 or MetaCyc_GHR9_111_MONOMER

Subsystem: Arginine and proline metabolism